Halomonas_M9 (EnuhBlaise/Halomonas-elongata-Genome-Scale-Model): Nucleotides
Organism: an organism or community that the file does not name
3 reactions and 3 genes.
The model file names no subsystems; reactions are grouped by the subsystem or pathway that their identifiers have in BiGG, VMH, KEGG or MetaCyc, so a group may be only a fragment of its pathway.

1. Adenylate kinase
   CMP + CTP <-> 2 CDP  (cytosol)
   Genes: fig_6666666_879901_peg_2775

2. Adenylate kinase
   CTP + DCMP <-> CDP + DCDP  (cytosol)
   Genes: fig_6666666_879901_peg_2775

3. Sulfate adenylyltransferase, EC 2.7.7.4
   ATP + H+ + Sulfate -> Adenosine 5'-phosphosulfate + Diphosphate  (cytosol)
   Genes: fig_6666666_879901_peg_1592 and fig_6666666_879901_peg_3867